EMBL GEMs Anaerotignum lactatifermentans DSM 14214: Exchange and demand reactions
Organism: Anaerotignum lactatifermentans DSM 14214
108 reactions.

Boundary reactions, extracellular space, both ways: H2O; H+; 2-Phosphoglycolate; L-Leucine; 3-Methylbutanoic acid; L-alanine-D-glutamate-meso-2,6-diaminoheptanedioate; 4-Aminobenzoate; L-Alanine; Chloride; L-alanine-D-glutamate-meso-2,6-diaminoheptanedioate-D-alanine; L Arabinitol; Acetoacetate; Acetaldehyde; Choline; Phosphate; Riboflavin; Ammonium; Adenine; L-Malate; D-Alanyl-D-alanine; D-Alanine; L-Glutamine; Glycine; L-Serine; L-Threonine; L-Arginine; Cys-Gly; N-Acetyl-D-glucosamine(anhydrous)N-Acetylmuramic acid; D Arabinose; Fe3+; L-Lysine; Ornithine; L-Aspartate; Potassium; L-Proline; Butyrate (n-C4:0); Benzoate; Calcium; 1,5-Diaminopentane; Magnesium; Mn2+; Co2+; Zinc; Succinate; Formate; CO2; Cytosine; Cu2+; O2; L-Glutamate; Deoxyribose; D-Serine; Fe2+; Folate; D-Fructose; Glycerophosphoglycerol; D-Galactose; Galactitol; D-Gluconate; Glycine betaine; Glycolate; Guanine; Hydrogen sulfide; L-Histidine; 4-Hydroxyphenylacetate; Hypoxanthine; Taurine; Indole 3 acetaldehyde; L-Isoleucine; Indole; Lactose; L-Lactate; Maltoheptaose; Two linked disacharide pentapeptide murein units (uncrosslinked, middle of chain); Two disacharide linked murein units, pentapeptide crosslinked tetrapeptide (A2pm->D-ala) (middle of chain); Two disacharide linked murein units, pentapeptide corsslinked tripeptide (A2pm->A2pm) (middle of chain); Three linked disacharide pentapeptide murein units (uncrosslinked, middle of chain); Three disacharide linked murein units (pentapeptide crosslinked tetrapeptide (A2pm->D-ala) tetrapeptide corsslinked tetrapeptide (A2pm->D-ala)) (middle of chain); Two disacharide linked murein units, tetrapeptide corsslinked tetrapeptide (A2pm->D-ala) (middle of chain); Three disacharide linked murein units (tetrapeptide crosslinked tetrapeptide (A2pm->D-ala) & tetrapeptide corsslinked tetrapeptide (A2pm->D-ala)) (middle of chain); Two linked disacharide pentapeptide and tetrapeptide murein units (uncrosslinked, middle of chain); Two linked disacharide tetrapeptide murein units (uncrosslinked, middle of chain); Two linked disacharide tetrapeptide and tripeptide murein units (uncrosslinked, middle of chain); Two linked disacharide pentapeptide and tripeptide murein units (uncrosslinked, middle of chain); Melibiose; L-Methionine; L methionine R oxide; D-Mannitol; Molybdate; Undecaprenyl-diphospho-N-acetylmuramoyl-(N-acetylglucosamine)-L-ala-D-glu-meso-2,6-diaminopimeloyl-D-ala-D-ala; Undecaprenyl diphosphate; Nicotinate; Nitrite; Undecaprenyl diphosphate galactose-rhamnose-mannose-abequose-acetyl; Propionate (n-C3:0); Putrescine; Sulfate; L-Valine; Urea; Sulfur; Undecaprenyl phosphate; Xanthine; D-Xylose.

Boundary reactions, cytosol, leaves the system: 4-Hydroxy-benzyl alcohol; 5'-deoxyribose; Lipoate (protein bound); Molybdate; (2R,4S)-2-methyl-2,3,3,4-tetrahydroxytetrahydrofuran.